Pathway: Mycolic acid biosynthesis - Chryseobacterium sp. Y16C
KEGG pathway chrt00074
Organism: Chryseobacterium sp. Y16C (Prokaryotes > Bacteria > Bacteroidota > Chryseobacterium)
Derived from the reference map by orthology, which does not show that the pathway is active here.
Only part of this genome's gene assignments is listed here.
Class: Metabolism > Lipid metabolism

[Reactions]
Malonyl-CoA + Acyl-carrier protein => Malonyl-[acyl-carrier protein]. Malonyl-CoA + Acyl-carrier protein <=> CoA + Malonyl-[acyl-carrier protein] (R01626, EC 2.3.1.39). Catalysed by [acyl-carrier-protein] S-malonyltransferase: fabD (MKS83_12625).

[Other genes on the map]
MKS83_02285: acyl-ACP desaturase [K03921; EC 1.14.19.2, 1.14.19.11, 1.14.19.26]
